yl2_transposed_filled_constrained (YahyaFarooqi/AntiGEM): Purine and Pyrimidine Biosynthesis
Organism: Bacillus subtilis subsp. subtilis str. 168
17 reactions and 16 genes.
The model file names no subsystems; reactions are grouped by the subsystem or pathway that their identifiers have in BiGG, VMH, KEGG or MetaCyc, so a group may be only a fragment of its pathway.

- L-Aspartate + Carbamoyl phosphate -> N-Carbamoyl-L-aspartate + H+ + Phosphate in the cytosol. Aspartate carbamoyltransferase (EC 2.1.3.2), encoded by pyrB.
- (S)-Dihydroorotate + H2O <-> N-Carbamoyl-L-aspartate + H+ in the cytosol. Dihydroorotase (EC 3.5.2.3), encoded by pyrC.
- (S)-Dihydroorotate + O2 <-> Hydrogen peroxide + Orotate in the cytosol. Dihydoorotic acid dehydrogenase  irreversible (EC 1.3.99.11), encoded by pyrK and pyrD.
- Orotidine 5'-phosphate + Diphosphate <-> Orotate + 5-Phospho-alpha-D-ribose 1-diphosphate in the cytosol. Orotate phosphoribosyltransferase (EC 2.4.2.10), encoded by pyrE.
- L-Glutamine + H2O + 5-Phospho-alpha-D-ribose 1-diphosphate -> L-Glutamate + Diphosphate + 5-Phospho-beta-D-ribosylamine in the cytosol. Glutamine phosphoribosyldiphosphate amidotransferase (EC 2.4.2.14), encoded by purF.
- ATP + Glycine + 5-Phospho-beta-D-ribosylamine -> ADP + N1-(5-Phospho-D-ribosyl)glycinamide + H+ + Phosphate in the cytosol. Phosphoribosylglycinamide synthase (EC 6.3.4.13), encoded by purD.
- 10-Formyltetrahydrofolate + N1-(5-Phospho-D-ribosyl)glycinamide -> N2-Formyl-N1-(5-phospho-D-ribosyl)glycinamide + H+ + 5,6,7,8-Tetrahydrofolate in the cytosol. Phosphoribosylglycinamide formyltransferase (EC 2.1.2.2), encoded by purN.
- 10-Formyltetrahydrofolate + 5-Amino-1-(5-Phospho-D-ribosyl)imidazole-4-carboxamide <-> 5-Formamido-1-(5-phospho-D-ribosyl)imidazole-4-carboxamide + 5,6,7,8-Tetrahydrofolate in the cytosol. Phosphoribosylaminoimidazolecarboxamide formyltransferase (EC 2.1.2.3), encoded by purH.
- 5-Formamido-1-(5-phospho-D-ribosyl)imidazole-4-carboxamide -> H2O + IMP in the cytosol. IMP cyclohydrolase (EC 2.1.2.3, 3.5.4.10), encoded by purH.
- L-Aspartate + GTP + IMP -> N6-(1,2-Dicarboxyethyl)-AMP + GDP + 2 H+ + Phosphate in the cytosol. Adenylosuccinate synthase (EC 6.3.4.4), encoded by purA.
- N6-(1,2-Dicarboxyethyl)-AMP <-> AMP + Fumarate in the cytosol. Adenylsuccinate lyase (EC 4.3.2.2), encoded by purB.
- (S)-2-[5-Amino-1-(5-phospho-D-ribosyl)imidazole-4-carboxamido]succinate <-> 5-Amino-1-(5-Phospho-D-ribosyl)imidazole-4-carboxamide + Fumarate in the cytosol. Adenylosuccinate lyase (EC 4.3.2.2), encoded by purB.
- H2O + IMP + NAD+ -> H+ + NADH + Xanthosine 5'-phosphate in the cytosol. IMP dehydrogenase (EC 1.1.1.205), encoded by guaB.
- ATP + L-Glutamine + H2O + Xanthosine 5'-phosphate -> AMP + L-Glutamate + GMP + 2 H+ + Diphosphate in the cytosol. GMP synthase (EC 6.3.5.2), encoded by guaA.
- DATP + GMP <-> DADP + GDP in the cytosol. Guanylate kinase  GMPdATP (EC 2.7.4.8), encoded by gmk.
- 5-amino-1-(5-phospho-D-ribosyl)imidazole-4-carboxylate + L-Aspartate + ATP <-> (S)-2-[5-Amino-1-(5-phospho-D-ribosyl)imidazole-4-carboxamido]succinate + ADP + H+ + Phosphate in the cytosol. Phosphoribosylaminoimidazolesuccinocarboxamide synthase (EC 6.3.2.6), encoded by purC.
- H+ + Orotidine 5'-phosphate -> CO2 + UMP in the cytosol. Orotidine-5'-phosphate decarboxylase (EC 4.1.1.23), encoded by pyrF.